One subsystem of Path2Models BMID000000140742, a genome-scale metabolic model of Chlamydophila psittaci (strain ATCC VR-125 / 6BC): 13 reactions and 16 genes.
The model assigns no subsystems; reactions are grouped by the KEGG pathway of their KEGG reaction, so a group may be only a fragment of its pathway. Arrows are two-way because the pipeline did not curate directions.

1. UDP-N-acetylmuramoyl-L-alanyl-D-glutamyl-meso-2,6-diaminoheptanedioate:D-alanyl-D-alanine ligase(ADP-forming), EC 6.3.2.10, 6.3.2.15
   H(+) + UDP-N-acetylmuramoyl-L-alanyl-D-glutamyl-6-carboxy-L-lysyl-D-alanyl-D-alanine + ADP + phosphate <=> UDP-N-acetylmuramoyl-L-alanyl-D-gamma-glutamyl-meso-2,6-diaminoheptanedioate(4-) + ATP + D-alanyl-D-alanine  (intracellular)
   Genes: CPSIT_0915 or MetaCyc_GC1A_665_MONOMER

2. UDP-N-acetylmuramoyl-L-alanyl-D-glutamyl-L-lysine:alanyl-D-alanine ligase (ADP-forming), EC 6.3.2.10
   H(+) + ADP + UDP-N-acetyl-alpha-D-muramoyl-L-alanyl-gamma-D-glutamyl-L-lysyl-D-alanyl-D-alanine + phosphate <=> ATP + D-alanyl-D-alanine + UDP-N-acetylmuramoyl-L-alanyl-D-gamma-glutamyl-L-lysine(3-)  (intracellular)
   Genes: CPSIT_0915

3. D-alanine:D-alanine ligase (ADP-forming), EC 6.3.2.4
   H(+) + D-alanyl-D-alanine + ADP + phosphate <=> 2 D-alanine zwitterion + ATP  (intracellular)
   Genes: CPSIT_0909 or MetaCyc_GC1A_1002_MONOMER

4. UDP-N-acetylmuramoyl-L-alanyl-D-glutamate:(L)-meso-2,6-diaminoheptanedioate gamma-ligase (ADP-forming), EC 6.3.2.13
   H(+) + UDP-N-acetylmuramoyl-L-alanyl-D-gamma-glutamyl-meso-2,6-diaminoheptanedioate(4-) + ADP + phosphate <=> ATP + meso-2,6-diaminopimelic acid dizwitterion + UDP-N-acetylmuramoyl-L-alanyl-D-glutamate(4-)  (intracellular)
   Genes: CPSIT_0406 or MetaCyc_GC1A_1018_MONOMER

5. UDP-N-acetylmuramoyl-L-alanine:D-glutamate ligase(ADP-forming), EC 6.3.2.9
   H(+) + ADP + phosphate + UDP-N-acetylmuramoyl-L-alanyl-D-glutamate(4-) <=> UDP-N-acetylmuramoyl-L-alaninate(3-) + ATP + D-glutamate  (intracellular)
   Genes: CPSIT_0913 or MetaCyc_GC1A_474_MONOMER

6. UDP-N-acetylmuramate:L-alanine ligase (ADP-forming), EC 6.3.2.8
   H(+) + UDP-N-acetylmuramoyl-L-alaninate(3-) + ADP + phosphate <=> ATP + L-alanine zwitterion + UDP-N-acetyl-alpha-D-muramate  (intracellular)
   Genes: CPSIT_0909 or MetaCyc_GC1A_1002_MONOMER

7. UDP-N-acetylmuramate:NADP+ oxidoreductase, EC 1.1.1.158
   H(+) + NADH(2-) + UDP-N-acetyl-3-O-(1-carboxylatovinyl)-alpha-D-glucosamine <=> UDP-N-acetyl-alpha-D-muramate + NAD(+)  (intracellular)
   Genes: CPSIT_0821

8. UDP-N-acetylmuramate:NADP+ oxidoreductase, EC 1.1.1.158
   H(+) + UDP-N-acetyl-3-O-(1-carboxylatovinyl)-alpha-D-glucosamine + NADPH <=> NADP(+) + UDP-N-acetyl-alpha-D-muramate  (intracellular)
   Genes: CPSIT_0821 or MetaCyc_GC1A_379_MONOMER

9. UDP-N-acetyl-D-glucosamine:N-acetyl-alpha-D-muramyl(oyl-L-Ala-gamma-D-Glu-L-Lys-D-Ala-D-Ala)-diphosphoundecaprenol 4-beta-N-acetylglucosaminlytransferase, EC 2.4.1.227
   H(+) + undecaprenyldiphosphonato-N-acetyl-(N-acetylglucosaminyl)muramoyl-L-alanyl-gamma-D-glutamyl-L-lysyl-D-alanyl-D-alanine + UDP <=> undecaprenyldiphosphonato-N-acetylmuramoyl-L-alanyl-D-gamma-glutamyl-L-lysyl-D-alanyl-D-alanine + UDP-N-acetyl-alpha-D-glucosamine(2-)  (intracellular)
   Genes: CPSIT_0910 or MetaCyc_GC1A_1134_MONOMER

10. UDPMurAc(oyl-L-Ala-D-gamma-Glu-L-Lys-D-Ala-D-Ala):undecaprenyl-phosphate phospho-N-acetylmuramoyl-pentapeptide-transferase, EC 2.7.8.13
   undecaprenyldiphosphonato-N-acetylmuramoyl-L-alanyl-D-gamma-glutamyl-L-lysyl-D-alanyl-D-alanine + UMP(2-) <=> UDP-N-acetyl-alpha-D-muramoyl-L-alanyl-gamma-D-glutamyl-L-lysyl-D-alanyl-D-alanine + ditrans,octacis-undecaprenyl phosphate  (intracellular)
   Genes: CPSIT_0914

11. UDP-N-acetylmuramoyl-L-alanyl-gamma-D-glutamyl-meso-2,6-diaminopimeloyl-D-alanyl-D-alanine:undecaprenyl-phosphate phospho-N-acetylmuramoyl-pentapeptide-transferase, EC 2.7.8.13
   UDP-N-acetylmuramoyl-L-alanyl-D-glutamyl-6-carboxy-L-lysyl-D-alanyl-D-alanine + ditrans,octacis-undecaprenyl phosphate <=> N-acetylmuramoyl-L-alanyl-D-glutamyl-meso-2,6-diaminopimelyl-D-alanyl-D-alanine-diphosphoundecaprenol + UMP(2-)  (intracellular)
   Genes: CPSIT_0914 or MetaCyc_GC1A_977_MONOMER

12. UDP-N-acetyl-D-glucosamine:undecaprenyl-diphospho-N-acetylmuramoyl-L-alanyl-gamma-D-glutamyl-meso-2,6-diaminopimeloyl-D-alanyl-D-alanine 4-beta-N-acetylglucosaminlytransferase, EC 2.4.1.227
   H(+) + N-acetylmuramoyl-L-alanyl-D-glutamyl-meso-2,6-diaminopimelyl-D-alanyl-D-alanine-diphosphoundecaprenyl-N-acetylglucosamine + UDP <=> N-acetylmuramoyl-L-alanyl-D-glutamyl-meso-2,6-diaminopimelyl-D-alanyl-D-alanine-diphosphoundecaprenol + UDP-N-acetyl-alpha-D-glucosamine(2-)  (intracellular)
   Genes: CPSIT_0910 or MetaCyc_GC1A_1134_MONOMER

13. Phosphoenolpyruvate:UDP-N-acetyl-D-glucosamine 1-carboxyvinyl-transferase, EC 2.5.1.7
   UDP-N-acetyl-alpha-D-glucosamine(2-) + phosphoenolpyruvate <=> UDP-N-acetyl-3-O-(1-carboxylatovinyl)-alpha-D-glucosamine + phosphate  (intracellular)
   Genes: CPSIT_0193 or MetaCyc_GC1A_679_MONOMER

Subsystem: Peptidoglycan biosynthesis